One subsystem of Model Exported from COBRA Toolbox (hongzhonglu/yeast_GEM_multi_omics_analysis), a genome-scale metabolic model of Saccharomyces cerevisiae S288C: 8 reactions and 18 genes.

- beta-D-mannosyldiacetylchitobiosyldiphosphodolichol + GDP-alpha-D-mannose + H+ => alpha-D-mannosyl-beta-D-mannosyldiacetylchitobiosyldiphosphodolichol + GDP in the cytoplasm. alpha 1,2-mannosyltransferase, encoded by KTR4 or KTR3 or KRE2 or YUR1 or KTR2 or KTR5 or KTR1 or KTR6. model.S(604,171) curated (PR #222)
- dolichyl phosphate + GDP-alpha-D-mannose => dolichyl D-mannosyl phosphate + GDP + H+ in the cytoplasm. dolichyl-phosphate D-mannosyltransferase, encoded by DPM1. model.S(601,318) curated (PR #222)
- dolichyl D-mannosyl phosphate => dolichyl phosphate + mannan in the cytoplasm. dolichyl-phosphate-mannose--protein mannosyltransferase, encoded by (PMT2 and PMT1) or PMT5 or PMT4 or PMT3. model.S(602,319) curated (PR #222)
- dolichyl phosphate + UDP-N-acetyl-alpha-D-glucosamine <=> N-Acetyl-D-glucosaminyldiphosphodolichol + UMP in the cytoplasm. UDP-N-acetyl-D-glucosamine:dolichyl-phosphate N-acetyl-D-glucosamine phosphotransferase, encoded by ALG7. added after new annotation (PR #142)
- dolichyl D-mannosyl phosphate + G10596 <=> dolichyl phosphate + G10597 in the cytoplasm. Dol-P-Man:Man(7)GlcNAc(2)-PP-Dol alpha-1,6-mannosyltransferase (EC 2.4.1.260) (Asparagine-linked glycosylation protein 12) (Dolichyl-P-Man:Man(7)GlcNAc(2)-PP-dolichyl-alpha-1,6-mannosyltransferase) (Extracellular mutant protein 39) (Mannosyltransferase ALG12), encoded by ALG12. added after new annotation (PR #142)
- GDP-alpha-D-mannose + G10694 <=> H+ + GDP + G01813 in the cytoplasm. Initiation-specific alpha-1,6-mannosyltransferase (EC 2.4.1.232) (Outer chain elongation protein 1), encoded by OCH1. added after new annotation (PR #142)
- GDP-alpha-D-mannose + G00003 <=> H+ + GDP + G00004 in the cytoplasm. Alpha-1,3/1,6-mannosyltransferase ALG2 (EC 2.4.1.132) (EC 2.4.1.257) (Asparagine-linked glycosylation protein 2) (GDP-Man:Man(1)GlcNAc(2)-PP-Dol alpha-1,3-mannosyltransferase) (GDP-Man:Man(1)GlcNAc(2)-PP-dolichol mannosyltransferase) (GDP-Man:Man(2)GlcNAc(2)-PP-Dol alpha-1,6-mannosyltransferase), encoded by ALG2. added after new annotation (PR #142)
- GDP-alpha-D-mannose + G00004 <=> H+ + GDP + G00005 in the cytoplasm. GDP-D-mannose:D-Man-alpha-(1->3)-D-Man-beta-(1->4)-D-GlcNAc-beta-(1->4)-D-GlcNAc-diphosphodolichol alpha-6-mannosyltransferase, encoded by ALG2. added after new annotation (PR #142)

Genes: KTR4, KTR3, KRE2, YUR1, KTR2, KTR5, KTR1, KTR6, DPM1, PMT2, PMT1, PMT5, PMT4, PMT3, ALG7, OCH1, ALG2, ALG12

Subsystem: N-glycan biosynthesis